# 2-Oxocarboxylic acid metabolism - Mesomycoplasma hyorhinis HUB-1
KEGG pathway mhr01210
Organism: Mesomycoplasma hyorhinis HUB-1 (Prokaryotes > Bacteria > Mycoplasmatota > Mesomycoplasma)
Derived from the reference map by orthology, which does not show that the pathway is active here.
Class: Pathway map

2-Oxocarboxylic acids, also called 2-oxo acids and alpha-keto acids, are the most elementary set of metabolites that includes pyruvate (2-oxopropanoate), 2-oxobutanoate, oxaloacetate (2-oxosuccinate) and 2-oxoglutarate. This diagram illustrates the architecture of chain extension and modification reaction modules for 2-oxocarboxylic acids. The chain extension module RM001 is a tricarboxylic pathway where acetyl-CoA derived carbon is used to extend the chain length by one. The chain modification modules RM002 (including RM032) and RM033, together with a reductive amination step (RC00006 or RC00036), generate basic and branched-chain amino acids, respectively. The modification module RM030 is used in the biosynthesis of glucosinolates, a class of plant secondary metabolites, for conversion to oxime followed by addition of thio-glucose moiety. Furthermore, the chain extension from 2-oxoadipate to 2-oxosuberate is followed by coenzyme B biosynthesis in methonogenic archaea.

Reactions
  2-Oxoglutarate => Succinyl-CoA. 2-Oxoglutarate + CoA + NAD+ <=> Succinyl-CoA + CO2 + NADH + H+ (R08549, EC 1.2.1.105). Catalysed by dihydrolipoyl dehydrogenase: MHR_0008, pdhD (MHR_0514).
  2-Oxoadipate => Glutaryl-CoA. 2-Oxoadipate + CoA + NAD+ <=> Glutaryl-CoA + CO2 + NADH + H+ (R01933, EC 1.2.1.-). Catalysed by dihydrolipoyl dehydrogenase: MHR_0008, pdhD.
  Pyruvate => Acetyl-CoA. Pyruvate + CoA + NAD+ <=> Acetyl-CoA + CO2 + NADH + H+ (R00209, EC 1.2.1.104). Catalysed by pyruvate dehydrogenase E1 component subunit alpha: pdhA (MHR_0517); pyruvate dehydrogenase E1 component subunit beta: pdhB (MHR_0516); dihydrolipoyl dehydrogenase: MHR_0008, pdhD; pyruvate dehydrogenase E2 component (dihydrolipoyllysine-residue acetyltransferase): pdhC (MHR_0515).
  3-Methyl-2-oxobutanoic acid => 2-Methylpropanoyl-CoA. 3-Methyl-2-oxobutanoic acid + CoA + NAD+ <=> 2-Methylpropanoyl-CoA + CO2 + NADH + H+ (R01210, EC 1.2.1.25). Catalysed by dihydrolipoyl dehydrogenase: MHR_0008, pdhD.
  (S)-3-Methyl-2-oxopentanoic acid => (S)-2-Methylbutanoyl-CoA. (S)-3-Methyl-2-oxopentanoic acid + CoA + NAD+ <=> (S)-2-Methylbutanoyl-CoA + CO2 + NADH + H+ (R03171, EC 1.2.1.25). Catalysed by dihydrolipoyl dehydrogenase: MHR_0008, pdhD.
  4-Methyl-2-oxopentanoate => 3-Methylbutanoyl-CoA. 4-Methyl-2-oxopentanoate + CoA + NAD+ <=> 3-Methylbutanoyl-CoA + CO2 + NADH + H+ (R01651, EC 1.2.1.25). Catalysed by dihydrolipoyl dehydrogenase: MHR_0008, pdhD.

Modules complete in this genome
  Pyruvate oxidation, pyruvate => acetyl-CoA (M00307)
